One subsystem of agita_genomic (mishakula-group/Dechloromonas_agitata_GSM), a genome-scale metabolic model of an organism or community that the file does not name: 3 reactions and 1 gene.

- Parapyruvate ⇌ 2 Pyruvate-c0 in the cytosol. 4-hydroxy-4-methyl-2-oxoglutarate pyruvate-lyase (pyruvate-forming) (EC 4.1.3.17), encoded by NZ_KI912532_1_3464322_3464807.
- 4-Carboxy-4-hydroxy-2-oxoadipate ⇌ Pyruvate-c0 + Oxaloacetate-c0 in the cytosol. 4-carboxy-4-hydroxy-2-oxoadipate oxaloacetate-lyase (pyruvate-forming) (EC 4.1.3.17), encoded by NZ_KI912532_1_3464322_3464807.
- 4-oxalcitromalate-c0 ⇌ Pyruvate-c0 + Oxaloacetate-c0 in the cytosol. 4-oxalcitromalate aldolase (EC 4.1.3.17), encoded by NZ_KI912532_1_3464322_3464807.

Subsystem: 4-hydroxy-4-methyl-L-glutamate biosynthesis